Purine metabolism (De novo) in an organism or community that the file does not name
Subsystem of SRR9274701.asm1 (Gibbons-Lab/2021_microbiome_course_data), a genome-scale metabolic model of an organism or community that the file does not name. It holds 3 reactions and 4 genes.
The model file names no subsystems; reactions are grouped by the subsystem or pathway that their identifiers have in BiGG, VMH, KEGG or MetaCyc, so a group may be only a fragment of its pathway.

reaction | equation | compartment | EC | gene rule | PMID
PPRGL: Phosphoribosylamine---glycine ligase | ATP + Glycine + 5-Phospho-beta-D-ribosylamine ⇌ ADP + N1-(5-Phospho-D-ribosyl)glycinamide + H+ + Phosphate | cytosol | 6.3.4.13 | k141_22_167 | -
PRFGCL: Phosphoribosylformylglycinamidine cyclo-ligase | ATP + 2-(Formamido)-N1-(5-phospho-D-ribosyl)acetamidine → ADP + 5-amino-1-(5-phospho-D-ribosyl)imidazole + Phosphate + H+ | cytosol | 6.3.3.1 | k141_22_166 | -
AIRC1: Phosphoribosylaminoimidazole carboxylase  ATP dependent | 5-amino-1-(5-phospho-D-ribosyl)imidazole + ATP + CO2 + H2O → 5-amino-1-(5-phospho-D-ribosyl)imidazole-4-carboxylate + ADP + 2 H+ + Phosphate | cytosol | - | k141_22_173 and k141_22_174 | -

Genes: k141_22_173, k141_22_174, k141_22_167, k141_22_166